One subsystem of 203275.8 (emmamglass/PATHGENN), a genome-scale metabolic model of Tannerella forsythia 92A2: 3 reactions and 6 genes.
The model file names no subsystems; reactions are grouped by the subsystem or pathway that their identifiers have in BiGG, VMH, KEGG or MetaCyc, so a group may be only a fragment of its pathway.
Identifiers like tfo:BFO_2543 are KEGG genes, often of other species, which seem to stand in for this genome's matching genes.

1. Cytosol Aminopeptidase, EC 3.4.11.1, 3.4.11.2, 3.4.11.23
   R-S-Cysteinylglycine + H2O <=> Glycine + R-S-Alanine  (cytosol)
   Genes: tfo:BFO_2543 or tfo:BFO_1038 or pbt:ING2E5B_1772 or asx:CDL62_03600 or nco:AAW31_09975

2. L-cysteinylglycine dipeptidase, EC 3.4.11.1, 3.4.11.2, 3.4.11.23
   Cys-Gly + H2O <=> L-Cysteine + Glycine  (cytosol)
   Genes: tfo:BFO_2543 or tfo:BFO_1038 or pbt:ING2E5B_1772 or asx:CDL62_03600 or nco:AAW31_09975

3. GLUTATHIONE PEROXIDASE 6, EC 1.11.1.9
   H2O2 + 2 GSH => 2 H2O + Oxidized glutathione  (cytosol)
   Genes: tfo:BFO_1338

Genes: tfo:BFO_2543, tfo:BFO_1038, pbt:ING2E5B_1772, asx:CDL62_03600, nco:AAW31_09975, tfo:BFO_1338

Subsystem: Glutathione metabolism